Fatty acid metabolism - Listeria monocytogenes SLCC5850 (serotype 1/2a)
KEGG pathway lmoc01212
Organism: Listeria monocytogenes SLCC5850 (serotype 1/2a) (Prokaryotes > Bacteria > Bacilli > Listeria)
Derived from the reference map by orthology, which does not show that the pathway is active here.
Class: Pathway map

Fatty acid biosynthesis, elongation (module M00083, complete in this genome):
1. Acetyl-[acyl-carrier protein] + Malonyl-[acyl-carrier protein] => Acetoacetyl-[acp]. Acetyl-[acyl-carrier protein] + Malonyl-[acyl-carrier protein] <=> Acetoacetyl-[acp] + CO2 + Acyl-carrier protein (R04355, EC 2.3.1.179). Catalysed by 3-oxoacyl-[acyl-carrier-protein] synthase II: fabF (LMOSLCC5850_2269).
2. Acetoacetyl-[acp] => (3R)-3-Hydroxybutanoyl-[acyl-carrier protein]. (3R)-3-Hydroxybutanoyl-[acyl-carrier protein] + NADP+ <=> Acetoacetyl-[acp] + NADPH + H+ (R04533, EC 1.1.1.100). Catalysed by 3-oxoacyl-[acyl-carrier protein] reductase: LMOSLCC5850_1453, fabG (LMOSLCC5850_1869), LMOSLCC5850_2825.
3. (3R)-3-Hydroxybutanoyl-[acyl-carrier protein] => But-2-enoyl-[acyl-carrier protein]. (3R)-3-Hydroxybutanoyl-[acyl-carrier protein] <=> But-2-enoyl-[acyl-carrier protein] + H2O (R04428, EC 4.2.1.59). Catalysed by 3-hydroxyacyl-[acyl-carrier-protein] dehydratase: fabZ (LMOSLCC5850_2528).
4. But-2-enoyl-[acyl-carrier protein] => Butyryl-[acp]. Butyryl-[acp] + NAD+ <=> But-2-enoyl-[acyl-carrier protein] + NADH + H+ (R04429, EC 1.3.1.9). Catalysed by enoyl-[acyl-carrier protein] reductase I: fabI (LMOSLCC5850_0974); enoyl-[acyl-carrier protein] reductase II: LMOSLCC5850_0814. Alternatively: Butyryl-[acp] + NADP+ <=> But-2-enoyl-[acyl-carrier protein] + NADPH + H+ (R04430, EC 1.3.1.10, 1.3.1.104). Catalysed by enoyl-[acyl-carrier protein] reductase I: fabI; enoyl-[acyl-carrier protein] reductase III: fabL (LMOSLCC5850_1751).
5. Butyryl-[acp] + Malonyl-[acyl-carrier protein] => 3-Oxohexanoyl-[acp]. Butyryl-[acp] + Malonyl-[acyl-carrier protein] <=> 3-Oxohexanoyl-[acp] + CO2 + Acyl-carrier protein (R04952, EC 2.3.1.179). Catalysed by 3-oxoacyl-[acyl-carrier-protein] synthase II: fabF.
6. 3-Oxohexanoyl-[acp] => (3R)-3-Hydroxyhexanoyl-[acyl-carrier protein]. (3R)-3-Hydroxyhexanoyl-[acyl-carrier protein] + NADP+ <=> 3-Oxohexanoyl-[acp] + NADPH + H+ (R04953, EC 1.1.1.100). Catalysed by 3-oxoacyl-[acyl-carrier protein] reductase: LMOSLCC5850_1453, fabG, LMOSLCC5850_2825.
7. (3R)-3-Hydroxyhexanoyl-[acyl-carrier protein] => trans-Hex-2-enoyl-[acp]. (3R)-3-Hydroxyhexanoyl-[acyl-carrier protein] <=> trans-Hex-2-enoyl-[acp] + H2O (R04954, EC 4.2.1.59). Catalysed by 3-hydroxyacyl-[acyl-carrier-protein] dehydratase: fabZ.
8. trans-Hex-2-enoyl-[acp] => Hexanoyl-[acp]. Hexanoyl-[acp] + NAD+ <=> trans-Hex-2-enoyl-[acp] + NADH + H+ (R04955, EC 1.3.1.9). Catalysed by enoyl-[acyl-carrier protein] reductase I: fabI; enoyl-[acyl-carrier protein] reductase II: LMOSLCC5850_0814. Alternatively: Hexanoyl-[acp] + NADP+ <=> trans-Hex-2-enoyl-[acp] + NADPH + H+ (R04956, EC 1.3.1.10, 1.3.1.104). Catalysed by enoyl-[acyl-carrier protein] reductase I: fabI; enoyl-[acyl-carrier protein] reductase III: fabL.
9. Hexanoyl-[acp] + Malonyl-[acyl-carrier protein] => 3-Oxooctanoyl-[acp]. Hexanoyl-[acp] + Malonyl-[acyl-carrier protein] <=> 3-Oxooctanoyl-[acp] + CO2 + Acyl-carrier protein (R04957, EC 2.3.1.179). Catalysed by 3-oxoacyl-[acyl-carrier-protein] synthase II: fabF.
10. 3-Oxooctanoyl-[acp] => (3R)-3-Hydroxyoctanoyl-[acyl-carrier protein]. (3R)-3-Hydroxyoctanoyl-[acyl-carrier protein] + NADP+ <=> 3-Oxooctanoyl-[acp] + NADPH + H+ (R04536, EC 1.1.1.100). Catalysed by 3-oxoacyl-[acyl-carrier protein] reductase: LMOSLCC5850_1453, fabG, LMOSLCC5850_2825.
11. (3R)-3-Hydroxyoctanoyl-[acyl-carrier protein] => trans-Oct-2-enoyl-[acp]. (3R)-3-Hydroxyoctanoyl-[acyl-carrier protein] <=> trans-Oct-2-enoyl-[acp] + H2O (R04537, EC 4.2.1.59). Catalysed by 3-hydroxyacyl-[acyl-carrier-protein] dehydratase: fabZ.
12. trans-Oct-2-enoyl-[acp] => Octanoyl-[acp]. Octanoyl-[acp] + NAD+ <=> trans-Oct-2-enoyl-[acp] + NADH + H+ (R04958, EC 1.3.1.9). Catalysed by enoyl-[acyl-carrier protein] reductase I: fabI; enoyl-[acyl-carrier protein] reductase II: LMOSLCC5850_0814. Alternatively: Octanoyl-[acp] + NADP+ <=> trans-Oct-2-enoyl-[acp] + NADPH + H+ (R04959, EC 1.3.1.10, 1.3.1.104). Catalysed by enoyl-[acyl-carrier protein] reductase I: fabI; enoyl-[acyl-carrier protein] reductase III: fabL.
13. Octanoyl-[acp] + Malonyl-[acyl-carrier protein] => 3-Oxodecanoyl-[acp]. Octanoyl-[acp] + Malonyl-[acyl-carrier protein] <=> 3-Oxodecanoyl-[acp] + CO2 + Acyl-carrier protein (R04960, EC 2.3.1.179). Catalysed by 3-oxoacyl-[acyl-carrier-protein] synthase II: fabF.
14. 3-Oxodecanoyl-[acp] => (3R)-3-Hydroxydecanoyl-[acyl-carrier protein]. (3R)-3-Hydroxydecanoyl-[acyl-carrier protein] + NADP+ <=> 3-Oxodecanoyl-[acp] + NADPH (R04534, EC 1.1.1.100). Catalysed by 3-oxoacyl-[acyl-carrier protein] reductase: LMOSLCC5850_1453, fabG, LMOSLCC5850_2825.
15. (3R)-3-Hydroxydecanoyl-[acyl-carrier protein] => trans-Dec-2-enoyl-[acp]. (3R)-3-Hydroxydecanoyl-[acyl-carrier protein] <=> trans-Dec-2-enoyl-[acp] + H2O (R04535, EC 4.2.1.59). Catalysed by 3-hydroxyacyl-[acyl-carrier-protein] dehydratase: fabZ.
16. trans-Dec-2-enoyl-[acp] => Decanoyl-[acp]. Decanoyl-[acp] + NAD+ <=> trans-Dec-2-enoyl-[acp] + NADH + H+ (R04961, EC 1.3.1.9). Catalysed by enoyl-[acyl-carrier protein] reductase I: fabI; enoyl-[acyl-carrier protein] reductase II: LMOSLCC5850_0814. Alternatively: Decanoyl-[acp] + NADP+ <=> trans-Dec-2-enoyl-[acp] + NADPH + H+ (R04962, EC 1.3.1.10, 1.3.1.104). Catalysed by enoyl-[acyl-carrier protein] reductase I: fabI; enoyl-[acyl-carrier protein] reductase III: fabL.
17. Decanoyl-[acp] + Malonyl-[acyl-carrier protein] => 3-Oxododecanoyl-[acp]. Decanoyl-[acp] + Malonyl-[acyl-carrier protein] <=> 3-Oxododecanoyl-[acp] + CO2 + Acyl-carrier protein (R04963, EC 2.3.1.179). Catalysed by 3-oxoacyl-[acyl-carrier-protein] synthase II: fabF.
18. 3-Oxododecanoyl-[acp] => (3R)-3-Hydroxydodecanoyl-[acyl-carrier protein]. (3R)-3-Hydroxydodecanoyl-[acyl-carrier protein] + NADP+ <=> 3-Oxododecanoyl-[acp] + NADPH + H+ (R04964, EC 1.1.1.100). Catalysed by 3-oxoacyl-[acyl-carrier protein] reductase: LMOSLCC5850_1453, fabG, LMOSLCC5850_2825.
19. (3R)-3-Hydroxydodecanoyl-[acyl-carrier protein] => trans-Dodec-2-enoyl-[acp]. (3R)-3-Hydroxydodecanoyl-[acyl-carrier protein] <=> trans-Dodec-2-enoyl-[acp] + H2O (R04965, EC 4.2.1.59). Catalysed by 3-hydroxyacyl-[acyl-carrier-protein] dehydratase: fabZ.
20. trans-Dodec-2-enoyl-[acp] => Dodecanoyl-[acyl-carrier protein]. Dodecanoyl-[acyl-carrier protein] + NAD+ <=> trans-Dodec-2-enoyl-[acp] + NADH + H+ (R04724, EC 1.3.1.9). Catalysed by enoyl-[acyl-carrier protein] reductase I: fabI; enoyl-[acyl-carrier protein] reductase II: LMOSLCC5850_0814. Alternatively: Dodecanoyl-[acyl-carrier protein] + NADP+ <=> trans-Dodec-2-enoyl-[acp] + NADPH + H+ (R04725, EC 1.3.1.10, 1.3.1.104). Catalysed by enoyl-[acyl-carrier protein] reductase I: fabI; enoyl-[acyl-carrier protein] reductase III: fabL.
21. Dodecanoyl-[acyl-carrier protein] + Malonyl-[acyl-carrier protein] => 3-Oxotetradecanoyl-[acp]. Dodecanoyl-[acyl-carrier protein] + Malonyl-[acyl-carrier protein] <=> 3-Oxotetradecanoyl-[acp] + CO2 + Acyl-carrier protein (R04726, EC 2.3.1.179). Catalysed by 3-oxoacyl-[acyl-carrier-protein] synthase II: fabF.
22. 3-Oxotetradecanoyl-[acp] => (3R)-3-Hydroxytetradecanoyl-[acyl-carrier protein]. (3R)-3-Hydroxytetradecanoyl-[acyl-carrier protein] + NADP+ <=> 3-Oxotetradecanoyl-[acp] + NADPH + H+ (R04566, EC 1.1.1.100). Catalysed by 3-oxoacyl-[acyl-carrier protein] reductase: LMOSLCC5850_1453, fabG, LMOSLCC5850_2825.
23. (3R)-3-Hydroxytetradecanoyl-[acyl-carrier protein] => trans-Tetradec-2-enoyl-[acp]. (3R)-3-Hydroxytetradecanoyl-[acyl-carrier protein] <=> trans-Tetradec-2-enoyl-[acp] + H2O (R04568, EC 4.2.1.59). Catalysed by 3-hydroxyacyl-[acyl-carrier-protein] dehydratase: fabZ.
24. trans-Tetradec-2-enoyl-[acp] => Tetradecanoyl-[acp]. Tetradecanoyl-[acp] + NAD+ <=> trans-Tetradec-2-enoyl-[acp] + NADH + H+ (R04966, EC 1.3.1.9). Catalysed by enoyl-[acyl-carrier protein] reductase I: fabI; enoyl-[acyl-carrier protein] reductase II: LMOSLCC5850_0814. Alternatively: Tetradecanoyl-[acp] + NADP+ <=> trans-Tetradec-2-enoyl-[acp] + NADPH + H+ (R04967, EC 1.3.1.10, 1.3.1.104). Catalysed by enoyl-[acyl-carrier protein] reductase I: fabI; enoyl-[acyl-carrier protein] reductase III: fabL.
25. Tetradecanoyl-[acp] + Malonyl-[acyl-carrier protein] => 3-Oxohexadecanoyl-[acp]. Tetradecanoyl-[acp] + Malonyl-[acyl-carrier protein] <=> 3-Oxohexadecanoyl-[acp] + CO2 + Acyl-carrier protein (R04968, EC 2.3.1.179). Catalysed by 3-oxoacyl-[acyl-carrier-protein] synthase II: fabF.
26. 3-Oxohexadecanoyl-[acp] => (3R)-3-Hydroxypalmitoyl-[acyl-carrier protein]. (3R)-3-Hydroxypalmitoyl-[acyl-carrier protein] + NADP+ <=> 3-Oxohexadecanoyl-[acp] + NADPH + H+ (R04543, EC 1.1.1.100). Catalysed by 3-oxoacyl-[acyl-carrier protein] reductase: LMOSLCC5850_1453, fabG, LMOSLCC5850_2825.
27. (3R)-3-Hydroxypalmitoyl-[acyl-carrier protein] => trans-Hexadec-2-enoyl-[acp]. (3R)-3-Hydroxypalmitoyl-[acyl-carrier protein] <=> trans-Hexadec-2-enoyl-[acp] + H2O (R04544, EC 4.2.1.59). Catalysed by 3-hydroxyacyl-[acyl-carrier-protein] dehydratase: fabZ.
28. trans-Hexadec-2-enoyl-[acp] => Hexadecanoyl-[acp]. Hexadecanoyl-[acp] + NAD+ <=> trans-Hexadec-2-enoyl-[acp] + NADH + H+ (R04969, EC 1.3.1.9). Catalysed by enoyl-[acyl-carrier protein] reductase I: fabI; enoyl-[acyl-carrier protein] reductase II: LMOSLCC5850_0814. Alternatively: Hexadecanoyl-[acp] + NADP+ <=> trans-Hexadec-2-enoyl-[acp] + NADPH + H+ (R04970, EC 1.3.1.10, 1.3.1.104). Catalysed by enoyl-[acyl-carrier protein] reductase I: fabI; enoyl-[acyl-carrier protein] reductase III: fabL.

Fatty acid biosynthesis, initiation (module M00082, complete in this genome):
1. Acetyl-CoA => Malonyl-CoA. ATP + Acetyl-CoA + HCO3- <=> ADP + Orthophosphate + Malonyl-CoA (R00742, EC 6.4.1.2). Catalysed by acetyl-CoA carboxylase, biotin carboxylase subunit: accC (LMOSLCC5850_1416); acetyl-CoA carboxylase carboxyl transferase subunit alpha: accA (LMOSLCC5850_1636); acetyl-CoA carboxylase carboxyl transferase subunit beta: accD (LMOSLCC5850_1637); acetyl-CoA carboxylase biotin carboxyl carrier protein: accB (LMOSLCC5850_1415).
2. Malonyl-CoA => Malonyl-[acyl-carrier protein]. Malonyl-CoA + Acyl-carrier protein <=> CoA + Malonyl-[acyl-carrier protein] (R01626, EC 2.3.1.39). Catalysed by [acyl-carrier-protein] S-malonyltransferase: fabD (LMOSLCC5850_1870).
3. From the substrate of step 1: Acetyl-CoA => Acetyl-[acyl-carrier protein]. Reaction R01624. No gene is listed for this step.
4. Acetyl-[acyl-carrier protein] + Malonyl-[acyl-carrier protein] => Acetoacetyl-[acp]. Reaction R04355 (fabF), as in step 1 of module M00083.
- Alternative to steps 3-4: Acetyl-CoA + Malonyl-[acyl-carrier protein] => Acetoacetyl-[acp]. Acetyl-CoA + Malonyl-[acyl-carrier protein] <=> Acetoacetyl-[acp] + CoA + CO2 (R10707, EC 2.3.1.180). Catalysed by 3-oxoacyl-[acyl-carrier-protein] synthase III: fabH (LMOSLCC5850_2270).

Further reactions:
- 3-Oxohexanoyl-CoA <=> Butanoyl-CoA + Acetyl-CoA. Acetyl-CoA + Butanoyl-CoA <=> CoA + 3-Oxohexanoyl-CoA (R01177, EC 2.3.1.9). Catalysed by acetyl-CoA C-acetyltransferase: LMOSLCC5850_1473.
- Acetoacetyl-CoA <=> Acetyl-CoA. 2 Acetyl-CoA <=> CoA + Acetoacetyl-CoA (R00238, EC 2.3.1.9). Catalysed by acetyl-CoA C-acetyltransferase: LMOSLCC5850_1473.
- Hexadecanoyl-[acp] => 3-Oxostearoyl-[acp]. Hexadecanoyl-[acp] + Malonyl-[acyl-carrier protein] <=> 3-Oxostearoyl-[acp] + Acyl-carrier protein + CO2 (R07762, EC 2.3.1.179). Catalysed by 3-oxoacyl-[acyl-carrier-protein] synthase II: fabF.
- 3-Oxostearoyl-[acp] => (3R)-3-Hydroxyoctadecanoyl-[acyl-carrier protein]. 3-Oxostearoyl-[acp] + NADPH + H+ <=> (3R)-3-Hydroxyoctadecanoyl-[acyl-carrier protein] + NADP+ (R07763, EC 1.1.1.100). Catalysed by 3-oxoacyl-[acyl-carrier protein] reductase: LMOSLCC5850_1453, fabG, LMOSLCC5850_2825.
- (3R)-3-Hydroxyoctadecanoyl-[acyl-carrier protein] => (2E)-Octadecenoyl-[acp]. (3R)-3-Hydroxyoctadecanoyl-[acyl-carrier protein] <=> (2E)-Octadecenoyl-[acp] + H2O (R07764, EC 2.3.1.-, 4.2.1.-). Catalysed by 3-hydroxyacyl-[acyl-carrier-protein] dehydratase: fabZ.
- (2E)-Octadecenoyl-[acp] => Octadecanoyl-[acyl-carrier protein]. (2E)-Octadecenoyl-[acp] + NADH + H+ <=> Octadecanoyl-[acyl-carrier protein] + NAD+ (R07765, EC 1.3.1.9). Catalysed by enoyl-[acyl-carrier protein] reductase I: fabI; enoyl-[acyl-carrier protein] reductase II: LMOSLCC5850_0814.

Modules complete in this genome:
- Fatty acid biosynthesis, initiation (M00082)
- Fatty acid biosynthesis, elongation (M00083)
